Cardiolipin Biosynthesis CL(10:0/20:0/20:0/20:0) (SMP0600830)

Organism: Rattus norvegicus
Category: Metabolite Pathway / Metabolic
Propagated by homology from SMP0178969

Description
Cardiolipin (CL) is an important component of the inner mitochondrial membrane where it constitutes about 20% of the total lipid composition. It is essential for the optimal function of numerous enzymes that are involved in mitochondrial energy metabolism (Wikipedia). Cardiolipin biosynthesis occurs mainly in the mitochondria, but there also exists an alternative synthesis route for CDP-diacylglycerol that takes place in the endoplasmic reticulum. This second route may supplement this pathway. All membrane-localized enzymes are coloured dark green in the image. First, dihydroxyacetone phosphate (or glycerone phosphate) from glycolysis is used by the cytosolic enzyme glycerol-3-phosphate dehydrogenase [NAD(+)] to synthesize sn-glycerol 3-phosphate. Second, the mitochondrial outer membrane enzyme glycerol-3-phosphate acyltransferase esterifies an acyl-group to the sn-1 position of sn-glycerol 3-phosphate to form 1-acyl-sn-glycerol 3-phosphate (lysophosphatidic acid or LPA). Third, the enzyme 1-acyl-sn-glycerol-3-phosphate acyltransferase converts LPA into phosphatidic acid (PA or 1,2-diacyl-sn-glycerol 3-phosphate) by esterifying an acyl-group to the sn-2 position of the glycerol backbone. PA is then transferred to the inner mitochondrial membrane to continue cardiolipin synthesis. Fourth, magnesium-dependent phosphatidate cytidylyltransferase catalyzes the conversion of PA into CDP-diacylglycerol. Fifth, CDP-diacylglycerol--glycerol-3-phosphate 3-phosphatidyltransferase synthesizes phosphatidylglycerophosphate (PGP). Sixth, phosphatidylglycerophosphatase and protein-tyrosine phosphatase dephosphorylates PGP to form phosphatidylglycerol (PG). Last, cardiolipin synthase catalyzes the synthesis of cardiolipin by transferring a phosphatidyl group from a second CDP-diacylglycerol to PG. It requires a divalent metal cation cofactor.

References
PMID 15057822, PMID 22673903, PMID 15489334, PMID 15632090